bxh1_transposed_filled_constrained (YahyaFarooqi/AntiGEM): Cell wall
Organism: Bacillus subtilis subsp. subtilis str. 168
9 reactions and 13 genes.
The model file names no subsystems; reactions are grouped by the subsystem or pathway that their identifiers have in BiGG, VMH, KEGG or MetaCyc, so a group may be only a fragment of its pathway.

- 2400 CDPglycerol + Diglucosyl 1 2 diacylglycerol + 2400 UDPglucose -> 2400 CMP + 4800 H+ + Lipoteichoic acid n24 linked glucose substituted + 2400 UDP in the cytosol. Lipoteichoic acid synthesis  n24   linked  glucose substituted, no gene assigned. MetaNetX MNXR143188.
- 2400 CDPglycerol + Diglucosyl 1 2 diacylglycerol + 2400 UDP-N-acetyl-D-glucosamine -> 2400 CMP + 4800 H+ + Lipoteichoic acid n24 linked N acetyl D glucosamine + 2400 UDP in the cytosol. Lipoteichoic acid synthesis  n24   linked  N acetylglucosamine substituted, no gene assigned. MetaNetX MNXR101086.
- 2400 CDPglycerol + Diglucosyl 1 2 diacylglycerol -> 2400 CMP + 2400 H+ + Lipoteichoic acid n24 linked unsubstituted in the cytosol. Lipoteichoic acid synthesis  n24   linked  unsubstituted, no gene assigned. MetaNetX MNXR101088.
- 2400 D-Alanine + 2400 ATP + 2400 CDPglycerol + Diglucosyl 1 2 diacylglycerol + 2400 H2O -> 2400 AMP + 2400 CMP + 4800 H+ + Lipoteichoic acid n24 linked D alanine substituted + 2400 Diphosphate in the cytosol. Lipoteichoic acid synthesis  n24   unliked  D alanine substituted, encoded by dltA [BSU38500] and dltB [BSU38510] and dltC [BSU38520] and dltD [BSU38530]. MetaNetX MNXR101087.
- Undecaprenyl-diphospho-N-acetylmuramoyl-(N-acetylglucosamine)-L-ala-D-glu-meso-2,6-diaminopimeloyl-D-ala-D-ala -> H+ + Peptidoglycan subunit of Bacillus subtilis + Undecaprenyl diphosphate in the cytosol. Peptidoglycan subunit synthesis, no gene assigned. MetaNetX MNXR143307.
- 45 CDPglycerol + UDP-N-acetyl-D-glucosamine + UDP-N-acetyl-D-mannosamine -> 45 CMP + Glycerol teichoic acid n45 unlinked unsubstituted + 46 H+ + UDP + UMP in the cytosol. Glycerol teichoic acid  n45   unlinked  unsubstituted, encoded by tagA [BSU35750] and tagB [BSU35760] and tagF [BSU35720] and tagG [BSU35710] and tagH [BSU35700] and tagO [BSU35530]. MetaNetX MNXR143403.
- 30 H2O + 30 UDP N acetyl D galactosamine + 30 UDPglucose -> 60 H+ + Minor teichoic acid acetylgalactosamine glucose phosphate n30 + 30 UDP + 30 UMP in the cytosol. Minor teichoic acid synthesis  n30, encoded by ggaA [BSU35690] and ggaB [BSU35680]. MetaNetX MNXR143409.
- 45 D-Alanine + 45 ATP + 45 CDPglycerol + 45 H2O + UDP-N-acetyl-D-glucosamine + UDP-N-acetyl-D-mannosamine -> 45 AMP + 45 CMP + Glycerol teichoic acid n45 unlinked D ala substituted + 91 H+ + 45 Diphosphate + UDP + UMP in the cytosol. Glycerol teichoic acid  n45   unlinked  D ala substituted, encoded by dltA [BSU38500] and dltB [BSU38510] and dltC [BSU38520] and dltD [BSU38530] and tagA [BSU35750] and tagB [BSU35760] and tagF [BSU35720] and tagG [BSU35710] and tagH [BSU35700] and tagO [BSU35530]. MetaNetX MNXR143405.
- 45 CDPglycerol + H2O + UDP-N-acetyl-D-glucosamine + UDP-N-acetyl-D-mannosamine + 45 UDPglucose -> 45 CMP + Glycerol teichoic acid n45 unlinked glucose substituted + 91 H+ + 46 UDP + UMP in the cytosol. Glycerol teichoic acid  n45   unlinked  glucose substituted, encoded by tagA [BSU35750] and tagB [BSU35760] and tagE [BSU35730] and tagF [BSU35720] and tagG [BSU35710] and tagH [BSU35700] and tagO [BSU35530]. MetaNetX MNXR143407.

Genes: dltA, dltB, dltC, dltD, tagA, tagB, tagF, tagG, tagH, tagO, ggaA, ggaB, tagE